One subsystem of Lactobacillus brevis strain 47f (Tjmoutinho/Lactobacillus), a genome-scale metabolic model of Levilactobacillus brevis: 6 reactions and 1 gene.
The model file names no subsystems; reactions are grouped by the subsystem or pathway that their identifiers have in BiGG, VMH, KEGG or MetaCyc, so a group may be only a fragment of its pathway.

1. hydroxycinnamoyl-CoA:anthocyanidin 3,5-diglucoside 5-O-glucoside-6'''-O-hydroxycinnamoyltransferase, EC 2.3.1.153
   4-Coumaroyl-CoA + Pelargonin <=> CoA + Pelargonidin 3-O-beta-D-glucoside 5-O-(6-coumaroyl-beta-D-glucoside)  (cytosol)
   Genes: 1580__SBML_DOT:SBML_DOT__peg_._1242

2. hydroxycinnamoyl-CoA:anthocyanidin 3,5-diglucoside 5-O-glucoside-6'''-O-hydroxycinnamoyltransferase, EC 2.3.1.153
   Caffeoyl-CoA + Cyanin <=> CoA + Cyanidin 3-glucoside 5-caffeoylglucoside  (cytosol)
   Genes: 1580__SBML_DOT:SBML_DOT__peg_._1242

3. hydroxycinnamoyl-CoA:anthocyanidin 3,5-diglucoside 5-O-glucoside-6'''-O-hydroxycinnamoyltransferase, EC 2.3.1.153
   Caffeoyl-CoA + Delphin <=> CoA + Delphinidin 3-glucoside 5-caffoyl-glucoside  (cytosol)
   Genes: 1580__SBML_DOT:SBML_DOT__peg_._1242

4. hydroxycinnamoyl-CoA:anthocyanidin 3,5-diglucoside 5-O-glucoside-6'''-O-hydroxycinnamoyltransferase, EC 2.3.1.153
   4-Coumaroyl-CoA + Delphin <=> CoA + Delphinidin 3-O-beta-D-glucoside 5-O-(6-coumaroyl-beta-D-glucoside)  (cytosol)
   Genes: 1580__SBML_DOT:SBML_DOT__peg_._1242

5. hydroxycinnamoyl-CoA:anthocyanidin 3,5-diglucoside 5-O-glucoside-6'''-O-hydroxycinnamoyltransferase, EC 2.3.1.153
   Caffeoyl-CoA + Pelargonin <=> CoA + Pelargonidin 3-glucoside 5-caffeoylglucoside  (cytosol)
   Genes: 1580__SBML_DOT:SBML_DOT__peg_._1242

6. hydroxycinnamoyl-CoA:anthocyanidin 3,5-diglucoside 5-O-glucoside-6'''-O-hydroxycinnamoyltransferase, EC 2.3.1.153
   4-Coumaroyl-CoA + Cyanin <=> CoA + Cyanidin 3-O-beta-D-glucoside 5-O-(6-coumaroyl-beta-D-glucoside)  (cytosol)
   Genes: 1580__SBML_DOT:SBML_DOT__peg_._1242

Subsystem: Anthocyanin biosynthesis